Quorum sensing - Methanothermobacter sp. CaT2
KEGG pathway metc02024
Organism: Methanothermobacter sp. CaT2 (Prokaryotes > Archaea > Methanobacteriota > Methanothermobacter)
Derived from the reference map by orthology, which does not show that the pathway is active here.
Class: Cellular Processes > Cellular community - prokaryotes

Genes
* MTCT_1510: anthranilate synthase component I [K01657; EC 4.1.3.27]
* MTCT_1511: anthranilate synthase component II [K01658; EC 4.1.3.27]
* MTCT_0026: preprotein translocase subunit SecY [K03076]
* MTCT_1198: signal recognition particle subunit SRP54 [K03106; EC 3.6.5.4]
* MTCT_1467: fused signal recognition particle receptor [K03110]
* MTCT_0407: large repetitive protein [K20276]
